ModelinRefCondition_4adcho_c (bgoli/cbmpy-dev): Lipopolysaccharide Biosynthesis / Recycling
Organism: an organism or community that the file does not name
5 reactions.
The model file names no subsystems; reactions are grouped by the subsystem or pathway that their identifiers have in BiGG, VMH, KEGG or MetaCyc, so a group may be only a fragment of its pathway.

1. UDP-N-acetylglucosamine acyltransferase, EC 2.3.1.129
   (R)-3-Hydroxytetradecanoyl-[acyl-carrier protein] + UDP-N-acetyl-D-glucosamine <=> acyl carrier protein + UDP-3-O-(3-hydroxytetradecanoyl)-N-acetylglucosamine  (cytosol)

2. UDP-3-O-acetylglucosamine deacetylase, EC 3.5.1.108
   H2O + UDP-3-O-(3-hydroxytetradecanoyl)-N-acetylglucosamine => Acetate + UDP-3-O-(3-hydroxytetradecanoyl)-D-glucosamine  (cytosol)

3. UDP-3-O-(3-hydroxymyristoyl)glucosamine acyltransferase, EC 2.3.1.191
   (R)-3-Hydroxytetradecanoyl-[acyl-carrier protein] + UDP-3-O-(3-hydroxytetradecanoyl)-D-glucosamine => H+ + acyl carrier protein + UDP-2,3-bis(3-hydroxytetradecanoyl)glucosamine  (cytosol)

4. UDP-sugar hydrolase, EC 3.6.1.54
   H2O + UDP-2,3-bis(3-hydroxytetradecanoyl)glucosamine => 2 H+ + 2,3-Bis(3-hydroxytetradecanoyl)-beta-D-glucosaminyl 1-phosphate + UMP  (cytosol)

5. Lipid A disaccaride synthase, EC 2.4.1.182
   2,3-Bis(3-hydroxytetradecanoyl)-beta-D-glucosaminyl 1-phosphate + UDP-2,3-bis(3-hydroxytetradecanoyl)glucosamine => H+ + UDP + Lipid A Disaccharide  (cytosol)